Reactions with no subsystem in Abiotrophia defectiva ATCC 49176
Subsystem of Abiotrophia defectiva ATCC 49176 (MrKort/sbml-glpk_converter), a genome-scale metabolic model of Abiotrophia defectiva ATCC 49176. It holds 1 reaction.

reaction | equation | compartment | EC | gene rule | PMID
biomass0 | 0.0079397 NADP+ + 37.16 H2O + 0.26101 L-glutamate(1-) + 0.0079397 acyl carrier protein + 0.0079397 CoA + 0.0079397 S-Adenosyl-L-methionine + 0.0079397 NAD+ + 0.40933 Glycine + 41.2914 ATP + 0.042403 GTP + 0.0079397 Thiamine diphosphate + 0.0169 dTTP + 0.026124 CTP + 0.0169 dATP + 0.0099768 dCTP + 0.0099768 dGTP + 0.0079397 Adenosylcobalamin + 0.14833 L-aspartate(1-) + 0.0079397 10-Formyltetrahydrofolate + 0.0079397 5,6,7,8-Tetrahydrofolate + 0.26756 L-alanine + 0.26101 L-glutamine + 0.081948 L-histidine + 0.34746 L-leucine + 0.18684 L-threonine + 0.0079397 2-Demethylmenaquinone 8 + 0.0079397 Menaquinone 8 + 0.056954 L-cysteine + 0.1934 L-argininium(1+) + 0.14833 L-asparagine + 0.0079397 calcium(2+) + 0.0079397 sulfate + 0.0085871 Phosphatidylglycerol (dioctadecanoyl, n-C18:0) + 0.0085871 cardiolipin (tetraoctadecanoyl, n-C18:0) + 0.0085871 Phosphatidylglycerol (14-methyl-hexadecanoyl, anteiso-C17) + 0.0085871 cardiolipin (14-methyl-hexadecanoyl, anteiso-C17) + 0.0085871 Phosphatidylglycerol (15-methyl-hexadecanoyl, iso-C17) + 0.0085871 cardiolipin (15-methyl-hexadecanoyl, iso-C17) + 0.0079397 Co2+ + 0.028225 UTP + 0.0079397 Cu2+ + 0.3237 L-lysinium(1+) + 0.0079397 Ubiquinone-8 + 0.0079397 Fe2+ + 0.0079397 Fe3+ + 0.0079397 FAD + 0.0079397 Reduced glutathione + 0.21675 L-serine + 0.1135 L-methionine + 0.17619 L-phenylalanine + 0.16103 L-proline + 0.11104 L-tyrosine + 0.0079397 Protoheme + 0.27043 L-isoleucine + 0.0018061 Undecaprenyl diphosphate + 0.0079397 potassium + 0.0079397 5-Methyltetrahydrofolate + 0.0079397 magnesium + 0.0079397 Mn2+ + 0.0079397 Putrescine + 0.0018061 Peptidoglycan polymer (n subunits) + 0.0085871 phosphatidylethanolamine (dioctadecanoyl, n-C18:0) + 0.0085871 Phosphatidylethanolamine (14-methyl-hexadecanoyl, anteiso-C17) + 0.0085871 Phosphatidylethanolamine (15-methyl-hexadecanoyl, iso-C17) + 0.0079397 Pyridoxal 5'-phosphate + 0.0079397 Riboflavin + 0.0079397 Siroheme + 0.0079397 Spermidine + 0.0018061 Stearoyllipoteichoic acid (n=24), linked, unsubstituted + 0.0018061 Anteisoheptadecanoyllipoteichoic acid (n=24), linked, unsubstituted + 0.0018061 Isoheptadecanoyllipoteichoic acid (n=24), linked, unsubstituted + 0.0018061 Stearoyllipoteichoic acid (n=24), linked, glucose substituted + 0.0018061 Anteisoheptadecanoyllipoteichoic acid (n=24), linked, glucose substituted + 0.0018061 Isoheptadecanoyllipoteichoic acid (n=24), linked, glucose substituted + 0.0018061 Stearoyllipoteichoic acid (n=24), linked, D-alanine substituted + 0.0018061 Anteisoheptadecanoyllipoteichoic acid (n=24), linked, D-alanine substituted + 0.0018061 Isoheptadecanoyllipoteichoic acid (n=24), linked, D-alanine substituted + 0.0018061 minor teichoic acid (acetylgalactosamine glucose phosphate, n=30) + 0.0018061 Stearoyllipoteichoic acid (n=24), linked, N-acetyl-D-glucosamine + 0.0018061 Anteisoheptadecanoyllipoteichoic acid (n=24), linked, N-acetyl-D-glucosamine + 0.0018061 Isoheptadecanoyllipoteichoic acid (n=24), linked, N-acetyl-D-glucosamine + 0.0018061 glycerol teichoic acid (n=45), linked, D-ala substituted + 0.0018061 glycerol teichoic acid (n=45), linked, glucose substituted + 0.0018061 glycerol teichoic acid (n=45), linked, unsubstituted + 0.054496 L-tryptophan + 0.30772 L-valine + 0.0079397 Zinc + DNA replication + Protein biosynthesis + 0.0079397 Chloride + RNA transcription → 41.257 H+ + 41.2491 phosphate + 0.1849 Diphosphate + 41.257 ADP + 0.0079397 apoprotein + 0.0079397 Cobinamide + Produced biomass + 0.0079397 5,6-Dimethylbenzimidazole + 0.0072242 Peptidoglycan polymer (n-1 subunits) | cytosol | - | - | -